Leptolyngbya_sp.O-77 (paromita98/RECONSTRUCTION-OF-GENOME-SCALE-METABOLIC-MODEL): 1,4-dimethylbenzene degradation to 4-methylbenzoate
Organism: an organism or community that the file does not name
8 reactions and 9 genes.

- H2O + NAD + p-Hydroxybenzaldehyde ⇌ 2 H+ + NADH + 4-Hydroxybenzoate in the cytosol. 4-hydroxybenzaldehyde:NAD+ oxidoreductase (EC 1.2.1.28), encoded by NZ_AP017367_1_2937647_2939080 or NZ_AP017367_1_3377048_3378463 or NZ_AP017367_1_3406046_3404757 or NZ_AP017367_1_834829_833447. KEGG R01293; MetaNetX MNXR105209.
- H2O + NAD + Benzaldehyde ⇌ 2 H+ + NADH + Benzoate in the cytosol. Benzaldehyde:NAD+ oxidoreductase (EC 1.2.1.29), encoded by NZ_AP017367_1_1610198_1608768 or NZ_AP017367_1_2937647_2939080 or NZ_AP017367_1_3377045_3378466 or NZ_AP017367_1_3406301_3404772 or NZ_AP017367_1_834844_833453. KEGG R01419, R01486; MetaNetX MNXR96365.
- NAD + 2-phenylethanol ⇌ H+ + NADH + alpha-Tolualdehyde in the cytosol. Phenylethylalcohol:NAD+ oxidoreductase (EC 1.1.1.1), encoded by NZ_AP017367_1_4647411_4644808. KEGG R02611; MetaNetX MNXR95722.
- NAD + Tyrosol ⇌ H+ + NADH + 4-Hydroxyphenylacetaldehyde in the cytosol. 4-Hydroxyphenylethanol:NAD+ oxidoreductase (EC 1.1.1.1), encoded by NZ_AP017367_1_4647411_4644808. KEGG R04304; MetaNetX MNXR108795.
- H2O + NADP + p-Tolualdehyde ⇌ 2 H+ + NADPH + Toluate in the cytosol. p-Methylbenzaldehyde:NADP+ oxidoreductase (EC 1.2.1.28), encoded by NZ_AP017367_1_2937647_2939080 or NZ_AP017367_1_3377048_3378463 or NZ_AP017367_1_3406046_3404757. KEGG R05289; MetaNetX MNXR109459.
- H2O + NADP + o-Tolualdehyde ⇌ 2 H+ + NADPH + o-Toluate in the cytosol. rxn03934 (EC 1.2.1.28), encoded by NZ_AP017367_1_2937647_2939080 or NZ_AP017367_1_3377048_3378463 or NZ_AP017367_1_3406046_3404757. KEGG R05663; MetaNetX MNXR109745.
- H2O + NADP + m-Tolualdehyde ⇌ 2 H+ + NADPH + m-toluate in the cytosol. rxn03935 (EC 1.2.1.28), encoded by NZ_AP017367_1_2937647_2939080 or NZ_AP017367_1_3377048_3378463 or NZ_AP017367_1_3406046_3404757. KEGG R05664; MetaNetX MNXR109746.
- H2O + NAD + 3-Hydroxybenzaldehyde ⇌ 2 H+ + NADH + 3-Hydroxybenzoate in the cytosol. 3-hydroxybenzaldehyde:NAD+ oxidoreductase (EC 1.2.1.28), encoded by NZ_AP017367_1_2937647_2939080 or NZ_AP017367_1_3377048_3378463 or NZ_AP017367_1_3406046_3404757 or NZ_AP017367_1_834829_833447. KEGG R07667; MetaNetX MNXR111262.

Genes: NZ_AP017367_1_2937647_2939080, NZ_AP017367_1_3377048_3378463, NZ_AP017367_1_3406046_3404757, NZ_AP017367_1_834829_833447, NZ_AP017367_1_1610198_1608768, NZ_AP017367_1_3377045_3378466, NZ_AP017367_1_3406301_3404772, NZ_AP017367_1_834844_833453, NZ_AP017367_1_4647411_4644808